N-glycan degradation in Bacillus cereus 03BB108
Subsystem of AGORA2 Bacillus cereus 03BB108, a genome-scale metabolic model of Bacillus cereus 03BB108, version 2.01. It holds 5 reactions and 3 genes.

reaction | equation | compartment | EC | gene rule | PMID
ANANBGANANT: CMP-N-acetylneuraminate:alpha-N-acetylneuraminyl-2,3-beta-D-galactoside alpha-2,8-N-acetylneuraminyltransferase | CMP-N-acetyl-beta-neuraminate(2-) + alpha-N-acetylneuraminosyl-(2->3)-beta-D-galactosyl-(1->4)-beta-D-glucosylceramide(1-) <-> CMP + GD3 + H+ | cytosol | - | AK40_RS17720 | -
ANANGAANT: CMP-N-acetylneuraminate:alpha-N-acetylneuraminyl-2,3-beta-D-galactoside alpha-2,8-N-acetylneuraminyltransferase | alpha-N-Acetylneuraminyl-2,3-beta-D-galactosyl-R + CMP-N-acetyl-beta-neuraminate(2-) <-> alpha-N-Acetylneuraminyl-2,8-alpha-N-acetylneuraminyl-2,3-beta-D- galactosyl-R + CMP + H+ | cytosol | - | AK40_RS17720 | -
ANH: Acylneuraminyl hydrolase | N-acetylneuraminate + GT1b <-> GQ1 + H2O | cytosol | - | AK40_RS00725 | -
ANMNLH: Acylneuraminyl hydrolase | N-acetylneuraminate + D-galactosyl-N-acylsphingosine + H+ <-> N-Acetylneuraminyl-Galactosylceramide + H2O | cytosol | - | AK40_RS00725 | -
GAGDGGCGH: D-Galactosyl-N-acetyl-D-galactosaminyl-(N-acetylneuraminyl)-D- galactosyl-D-glucosylceramide galactohydrolase | ganglioside GM1 + H2O <-> N-Acetyl-D-galactosaminyl-1,4-beta-N-acetylneuraminyl-2,3-alpha-D- galactosyl-1,4-beta-D-glucosylceramide + D-Galactose | cytosol | - | AK40_RS26295 | -